A KEGG organism pathway
Organism: Saccharolobus islandicus Y.G.57.14 (Prokaryotes > Archaea > Thermoproteota > Saccharolobus)
Projected from a reference pathway through KEGG orthologs, so not all of it need apply to this organism.

Reactions:
3-Oxo-OPC8-CoA => OPC6-CoA. OPC6-CoA + Acetyl-CoA <=> CoA + 3-Oxo-OPC8-CoA (R07891, EC 2.3.1.16). Catalysed by acetyl-CoA acyltransferase: YG5714_0290.
3-Oxo-OPC6-CoA => OPC4-CoA. OPC4-CoA + Acetyl-CoA <=> CoA + 3-Oxo-OPC6-CoA (R07895, EC 2.3.1.16). Catalysed by acetyl-CoA acyltransferase: YG5714_0290.
3-Oxo-OPC4-CoA => (+)-7-Isojasmonic acid CoA. (+)-7-Isojasmonic acid CoA + Acetyl-CoA <=> CoA + 3-Oxo-OPC4-CoA (R07899, EC 2.3.1.16). Catalysed by acetyl-CoA acyltransferase: YG5714_0290.

This pathway is alpha-Linolenic acid metabolism - Saccharolobus islandicus Y.G.57.14.
KEGG pathway siy00592
Class: Metabolism > Lipid metabolism
